One subsystem of Path2Models BMID000000140696, a genome-scale metabolic model of Buchnera aphidicola (Cinara tujafilina): 14 reactions and 16 genes.
The model assigns no subsystems; reactions are grouped by the KEGG pathway of their KEGG reaction, so a group may be only a fragment of its pathway. Arrows are two-way because the pipeline did not curate directions.

reaction | equation | compartment | EC | gene rule | PMID
acetyl-CoA:phosphate acetyltransferase | CoA + acetyl phosphate(2-) <-> acetyl-CoA(4-) + phosphate | intracellular | 2.3.1.8 | BCTU_119 or MetaCyc_BU176_MONOMER | -
acetyl-CoA:enzyme N6-(dihydrolipoyl)lysine S-acetyltransferase | dihydrolipoylprotein + acetyl-CoA(4-) <-> CoA + [Dihydrolipoyllysine-residue acetyltransferase] S-acetyldihydrolipoyllysine | intracellular | 2.3.1.12 | BCTU_136 or BCTU_135 or BCTU_137 | -
R03270 | H(+) + [Dihydrolipoyllysine-residue acetyltransferase] S-acetyldihydrolipoyllysine + Thiamine diphosphate <-> 2-Hydroxyethyl-ThPP + Enzyme N6-(lipoyl)lysine | intracellular | 1.2.4.1 | BCTU_135 or BCTU_136 or BCTU_137 | -
pyruvate:thiamin diphosphate acetaldehydetransferase (decarboxylating) | H(+) + H(+) + pyruvate + Thiamine diphosphate <-> CO(2) + 2-Hydroxyethyl-ThPP | intracellular | 1.2.4.1, 2.2.1.6, 4.1.1.1 | BCTU_135 or BCTU_142 or BCTU_143 or BCTU_136 or BCTU_137 | -
pyruvate:ferredoxin 2-oxidoreductase (CoA-acetylating) | H(+) + CO(2) + reduced ferredoxin + acetyl-CoA(4-) <-> CoA + oxidized ferredoxin + pyruvate | intracellular | 1.2.7.-, 1.2.7.1 | BCTU_135 or BCTU_136 or BCTU_137 | -
ATP:pyruvate 2-O-phosphotransferase | pyruvate + ATP <-> H(+) + ADP + phosphoenolpyruvate | intracellular | 2.7.1.40 | BCTU_208 or MetaCyc_BU319_MONOMER | -
NTP:pyruvate O2-phosphotransferase | pyruvate + ribonucleoside triphosphate <-> ribonucleoside diphosphate + phosphoenolpyruvate | intracellular | 2.7.1.40 | BCTU_208 | -
ATP:pyruvate,water phosphotransferase | H2O + pyruvate + ATP <-> 2 H(+) + AMP + phosphoenolpyruvate + phosphate | intracellular | 2.7.9.2 | BCTU_208 | -
Acetyl-CoA:formate C-acetyltransferase | CoA + pyruvate <-> acetyl-CoA(4-) + formate | intracellular | 1.97.1.4, 2.3.1.54 | BCTU_135 or BCTU_136 or BCTU_137 | -
acetyl-CoA:3-methyl-2-oxobutanoate C-acetyltransferase (thioester-hydrolysing, carboxymethyl-forming) | H2O + acetyl-CoA(4-) + 3-methyl-2-oxobutanoate <-> H(+) + CoA + (2S)-2-isopropylmalate(2-) | intracellular | 2.3.3.13, 4.1.3.12 | MetaCyc_BUPL04_MONOMER | -
enzyme N6-(dihydrolipoyl)lysine:NAD+ oxidoreductase | H(+) + NADH(2-) + Enzyme N6-(lipoyl)lysine <-> dihydrolipoylprotein + NAD(+) | intracellular | 1.8.1.4 | BCTU_137 or BCTU_194 or BCTU_195 or BCTU_135 or BCTU_136 | -
ATP:acetate phosphotransferase | acetyl phosphate(2-) + ADP <-> acetate + ATP | intracellular | 2.7.2.1, 2.7.2.15 | BCTU_118 or MetaCyc_BU175_MONOMER | -
diphosphate:acetate phosphotransferase | acetyl phosphate(2-) + phosphate <-> diphosphate(3-) + acetate | intracellular | 2.7.2.12 | BCTU_118 | -
(R)-S-Lactoylglutathione hydrolase | H(+) + (R)-lactate + glutathione <-> (R)-S-lactoylglutathionate(1-) + H2O | intracellular | 3.1.2.6 | BCTU_159 or MetaCyc_BU246_MONOMER | -

Genes: BCTU_135, BCTU_142, BCTU_143, BCTU_136, BCTU_137, BCTU_208, MetaCyc_BU319_MONOMER, BCTU_194, BCTU_195, BCTU_119, MetaCyc_BU176_MONOMER, BCTU_118, MetaCyc_BU175_MONOMER, BCTU_159, MetaCyc_BU246_MONOMER, MetaCyc_BUPL04_MONOMER

Subsystem: Pyruvate metabolism